Transport in Listeria monocytogenes serotype 1/2a str. 95-0093
Subsystem of 1196177.3 (emmamglass/PATHGENN), a genome-scale metabolic model of Listeria monocytogenes serotype 1/2a str. 95-0093. It holds 34 reactions.
The model file names no subsystems; reactions are grouped by the subsystem or pathway that their identifiers have in BiGG, VMH, KEGG or MetaCyc, so a group may be only a fragment of its pathway.

1. L-arginine transport via diffusion (extracellular to periplasm)
   L-Arginine [extracellular] -> L-Arginine [cytosol]

2. calcium (Ca+2) transport via diffusion (extracellular to periplasm)
   Ca2+ [extracellular] -> Ca2+ [cytosol]

3. manganese transport in via permease (no H+)
   Mn2+ [extracellular] -> Mn2+ [cytosol]

4. Potassium uptake, EC 1.A.1.-.-
   K+ [extracellular] -> K+ [cytosol]

5. cobalt (Co+2) transport via diffusion (extracellular to periplasm)
   Co2+ [extracellular] -> Co2+ [cytosol]

6. L-lysine transport via diffusion (extracellular to periplasm)
   L-Lysine [extracellular] -> L-Lysine [cytosol]

7. L-tyrosine transport via diffusion (extracellular to periplasm)
   L-Tyrosine [extracellular] -> L-Tyrosine [cytosol]

8. magnesium transport in/out via permease (no H+), EC 1.A.35.-.-
   Mg [extracellular] -> Mg [cytosol]

9. Trans-Rxnbwi-115362.Ce.Maizeexp.Val_Val
   L-Valine [extracellular] -> L-Valine [cytosol]

10. Riboflavin permease
   Riboflavin [extracellular] -> Riboflavin [cytosol]

11. TRANS-RXN0-240.cp
   BIOT [extracellular] -> BIOT [cytosol]

12. Hypoxanthine transport via diffusion (extracellular to periplasm)
   HYXN [extracellular] -> HYXN [cytosol]

13. Pantothenate transport via diffusion (extracellular to periplasm)
   PAN [extracellular] -> PAN [cytosol]

14. L-Leucine Transport In Via Sodium Symport
   L-Leucine [extracellular] + Na+ [extracellular] -> L-Leucine [cytosol] + Na+ [cytosol]

15. L-leucine transport via diffusion (extracellular to periplasm)
   L-Leucine [extracellular] -> L-Leucine [cytosol]

16. chloride (Cl-1) transport via diffusion (extracellular to periplasm)
   Cl- [extracellular] -> Cl- [cytosol]

17. Trans-Rxnavi-26433.Ce.Brachyexp.2-Deoxyribose_2-Deoxyribose
   Thyminose [extracellular] -> Thyminose [cytosol]

18. L-histidine transport via diffusion (extracellular to periplasm)
   L-Histidine [extracellular] -> L-Histidine [cytosol]

19. -
   L-Glutamate [extracellular] + L-Proline [extracellular] -> L-Glutamate [cytosol] + L-Proline [cytosol]

20. L-methionine transport via diffusion (extracellular to periplasm)
   L-Methionine [extracellular] -> L-Methionine [cytosol]

21. Folate Transport (Plastidial Membrane)
   Folate [extracellular] -> Folate [cytosol]

22. L-cysteine transport via diffusion (extracellular to periplasm)
   L-Cysteine [extracellular] -> L-Cysteine [cytosol]

23. Pyridoxine active transporter
   Pyridoxol [extracellular] + H2O [cytosol] + ATP [cytosol] -> ADP [cytosol] + Phosphate [cytosol] + H+ [cytosol] + Pyridoxol [cytosol]

24. L-isoleucine transport via diffusion (extracellular to periplasm)
   L-Isoleucine [extracellular] -> L-Isoleucine [cytosol]

25. Nicotinamide Transport
   Nicotinamide [extracellular] -> Nicotinamide [cytosol]

26. phosphate transport via diffusion (extracellular to periplasm)
   Phosphate [extracellular] -> Phosphate [cytosol]

27. tryptophan uptake
   L-Tryptophan [extracellular] -> L-Tryptophan [cytosol]

28. L-threonine transport via diffusion (extracellular to periplasm)
   L-Threonine [extracellular] -> L-Threonine [cytosol]

29. L-glutamine transport via diffusion (extracellular to periplasm)
   L-Glutamine [extracellular] -> L-Glutamine [cytosol]

30. glucose transport via diffusion (extracellular to periplasm)
   D-Glucose [extracellular] -> D-Glucose [cytosol]

31. L-phenylalanine transport via diffusion (extracellular to periplasm)
   L-Phenylalanine [extracellular] -> L-Phenylalanine [cytosol]

32. Trans-Rxnbwi-115362.Ce.Maizeexp.Asn_Asn
   L-Asparagine [extracellular] -> L-Asparagine [cytosol]

33. L-serine transport via diffusion (extracellular to periplasm)
   L-Serine [extracellular] -> L-Serine [cytosol]

34. Trans-Rxnbwi-115362.Ce.Maizeexp.Gly_Gly
   Glycine [extracellular] -> Glycine [cytosol]